Pathway: Biosynthesis of cofactors - Propioniciclava soli
KEGG pathway psoi01240
Organism: Propioniciclava soli (Prokaryotes > Bacteria > Actinomycetota > Propioniciclava)
Genes are placed on KEGG's reference pathway by orthology. The organism may not use every step.
Only part of this genome's gene assignments is listed here.
Class: Pathway map

Pyrimidine ribonucleotide biosynthesis, UMP => UDP/UTP,CDP/CTP (module M00052, complete in this genome)
(1) UMP <=> UDP. ATP + UMP <=> ADP + UDP (R00158, EC 2.7.4.22). Catalysed by uridylate kinase: pyrH (PCC79_05555).
(2) UDP <=> UTP. ATP + UDP <=> ADP + UTP (R00156, EC 2.7.4.6). Catalysed by nucleoside-diphosphate kinase: ndk (PCC79_10545).
(3) UTP => CTP. ATP + UTP + Ammonia <=> ADP + Orthophosphate + CTP (R00571, EC 6.3.4.2). Catalysed by CTP synthase: PCC79_07050. Alternatively: ATP + UTP + L-Glutamine + H2O <=> ADP + Orthophosphate + CTP + L-Glutamate (R00573, EC 6.3.4.2). Catalysed by CTP synthase: PCC79_07050.
(4) CTP <=> CDP. ATP + CDP <=> ADP + CTP (R00570, EC 2.7.4.6). Catalysed by nucleoside-diphosphate kinase: ndk.

Adenine ribonucleotide biosynthesis, IMP => ADP,ATP (module M00049, complete in this genome)
(1) IMP => N6-(1,2-Dicarboxyethyl)-AMP. GTP + IMP + L-Aspartate <=> GDP + Orthophosphate + N6-(1,2-Dicarboxyethyl)-AMP (R01135, EC 6.3.4.4). Catalysed by adenylosuccinate synthase: PCC79_13815.
(2) N6-(1,2-Dicarboxyethyl)-AMP => AMP. N6-(1,2-Dicarboxyethyl)-AMP <=> Fumarate + AMP (R01083, EC 4.3.2.2). Catalysed by adenylosuccinate lyase: purB (PCC79_13775).
(3) AMP => ADP. ATP + AMP <=> 2 ADP (R00127, EC 2.7.4.3). Catalysed by adenylate kinase: PCC79_04810.
(4) ADP => ATP. ATP + NDP <=> ADP + Nucleoside triphosphate (R00331, EC 2.7.4.6). Catalysed by nucleoside-diphosphate kinase: ndk.

Lipoic acid biosynthesis, plants and bacteria, octanoyl-ACP => dihydrolipoyl-E2/H (module M00881, complete in this genome)
(1) Octanoyl-[acp] => [Lipoyl-carrier protein E2]-N6-octanoyl-L-lysine. Octanoyl-[acp] + Lipoyl-carrier protein E2 <=> [Lipoyl-carrier protein E2]-N6-octanoyl-L-lysine + Acyl-carrier protein (R12427, EC 2.3.1.181). Catalysed by lipoyl(octanoyl) transferase: lipB (PCC79_12655).
(2) [Lipoyl-carrier protein E2]-N6-octanoyl-L-lysine => Enzyme N6-(dihydrolipoyl)lysine. [Lipoyl-carrier protein E2]-N6-octanoyl-L-lysine + [Fe-S] cluster scaffold protein carrying a [4Fe-4S]2+ cluster + 2 S-Adenosyl-L-methionine + 2 Reduced [2Fe-2S] ferredoxin + 8 H+ <=> Enzyme N6-(dihydrolipoyl)lysine + [Fe-S] cluster scaffold protein + 2 Hydrogen sulfide + 4 Fe2+ + 2 L-Methionine + 2 5'-Deoxyadenosine + 2 Oxidized [2Fe-2S] ferredoxin (R12423, EC 2.8.1.8). Catalysed by lipoyl synthase: lipA (PCC79_12665).
(3) From the substrate of step 1: Octanoyl-[acp] => [Glycine cleavage system H]-N6-octanoyl-L-lysine. Octanoyl-[acp] + Glycine cleavage system H <=> [Glycine cleavage system H]-N6-octanoyl-L-lysine + Acyl-carrier protein (R12428, EC 2.3.1.181). Catalysed by lipoyl(octanoyl) transferase: lipB.
(4) [Glycine cleavage system H]-N6-octanoyl-L-lysine => Dihydrolipoylprotein. [Glycine cleavage system H]-N6-octanoyl-L-lysine + [Fe-S] cluster scaffold protein carrying a [4Fe-4S]2+ cluster + 2 S-Adenosyl-L-methionine + 2 Reduced [2Fe-2S] ferredoxin + 8 H+ <=> Dihydrolipoylprotein + [Fe-S] cluster scaffold protein + 2 Hydrogen sulfide + 4 Fe2+ + 2 L-Methionine + 2 5'-Deoxyadenosine + 2 Oxidized [2Fe-2S] ferredoxin (R12424, EC 2.8.1.8). Catalysed by lipoyl synthase: lipA.

Coenzyme A biosynthesis, pantothenate => CoA (module M00120, complete in this genome)
(1) Pantothenate => D-4'-Phosphopantothenate. ATP + Pantothenate <=> ADP + D-4'-Phosphopantothenate (R03018, EC 2.7.1.33). Catalysed by type I pantothenate kinase: coaA (PCC79_04945).
(2) D-4'-Phosphopantothenate => (R)-4'-Phosphopantothenoyl-L-cysteine. Reaction R04230 or R04231.
(3) (R)-4'-Phosphopantothenoyl-L-cysteine => Pantetheine 4'-phosphate. Reaction R03269.
(4) Pantetheine 4'-phosphate => Dephospho-CoA. ATP + Pantetheine 4'-phosphate <=> Diphosphate + Dephospho-CoA (R03035, EC 2.7.7.3). Catalysed by pantetheine-phosphate adenylyltransferase: coaD (PCC79_05810).
(5) Dephospho-CoA => CoA. ATP + Dephospho-CoA <=> ADP + CoA (R00130, EC 2.7.1.24). Catalysed by dephospho-CoA kinase: coaE (PCC79_12160).

Cobalamin biosynthesis, cobyrinate a,c-diamide => cobalamin (module M00122, partly present)
(1) Cob(II)yrinate a,c diamide => Adenosyl cobyrinate a,c diamide. 2 ATP + 2 Cob(II)yrinate a,c diamide + [Reduced NADPH---hemoprotein reductase] <=> 2 Triphosphate + 2 Adenosyl cobyrinate a,c diamide + [Oxidized NADPH---hemoprotein reductase] (R12184, EC 2.5.1.17). Catalysed by cob(I)alamin adenosyltransferase: cobO (PCC79_11330).
(2) Adenosyl cobyrinate a,c diamide => Adenosyl cobyrinate hexaamide. Reaction R05225.
(3) Adenosyl cobyrinate hexaamide => Adenosyl cobinamide. ATP + Adenosyl cobyrinate hexaamide + (R)-1-Aminopropan-2-ol <=> ADP + Orthophosphate + Adenosyl cobinamide (R07302, EC 6.3.1.10). Catalysed by adenosylcobinamide-phosphate synthase: cbiB (PCC79_00090).
(4) Adenosyl cobinamide => Adenosyl cobinamide phosphate. Adenosyl cobinamide + ATP <=> Adenosyl cobinamide phosphate + ADP (R05221, EC 2.7.1.156). Catalysed by adenosylcobinamide kinase / adenosylcobinamide-phosphate guanylyltransferase: cobU (PCC79_00055). Alternatively: Adenosyl cobinamide + GTP <=> Adenosyl cobinamide phosphate + GDP (R06558, EC 2.7.1.156). Catalysed by adenosylcobinamide kinase / adenosylcobinamide-phosphate guanylyltransferase: cobU.
* Alternative to steps 3-4: Adenosyl cobyrinate hexaamide => Adenosyl cobinamide phosphate. Adenosyl cobyrinate hexaamide + D-1-Aminopropan-2-ol O-phosphate + ATP <=> Adenosyl cobinamide phosphate + ADP + Orthophosphate (R06529, EC 6.3.1.10). Catalysed by adenosylcobinamide-phosphate synthase: cbiB.
(5) Adenosyl cobinamide phosphate => Adenosine-GDP-cobinamide. Adenosyl cobinamide phosphate + GTP <=> Adenosine-GDP-cobinamide + Diphosphate (R05222, EC 2.7.7.62). Catalysed by adenosylcobinamide kinase / adenosylcobinamide-phosphate guanylyltransferase: cobU.
(6) New starting compound: Dimethylbenzimidazole => N1-(5-Phospho-alpha-D-ribosyl)-5,6-dimethylbenzimidazole. Reaction R04148.
(7) N1-(5-Phospho-alpha-D-ribosyl)-5,6-dimethylbenzimidazole => alpha-Ribazole. Reaction R04594.
(8) Adenosine-GDP-cobinamide + alpha-Ribazole => Cobamide coenzyme. Cobamide coenzyme + GMP <=> Adenosine-GDP-cobinamide + alpha-Ribazole (R05223, EC 2.7.8.26). Catalysed by adenosylcobinamide-GDP ribazoletransferase: cobS (PCC79_00050).

Siroheme biosynthesis, glutamyl-tRNA => siroheme (module M00846, partly present)
(1) L-Glutamyl-tRNA(Glu) => (S)-4-Amino-5-oxopentanoate. Reaction R04109.
(2) (S)-4-Amino-5-oxopentanoate => 5-Aminolevulinate. 5-Aminolevulinate <=> (S)-4-Amino-5-oxopentanoate (R02272, EC 5.4.3.8). Catalysed by glutamate-1-semialdehyde 2,1-aminomutase: hemL (PCC79_13500).
(3) 5-Aminolevulinate => Porphobilinogen. 2 5-Aminolevulinate <=> Porphobilinogen + 2 H2O (R00036, EC 4.2.1.24). Catalysed by porphobilinogen synthase: hemB (PCC79_13490).
(4) Porphobilinogen => Hydroxymethylbilane. Reaction R00084.
(5) Hydroxymethylbilane => Uroporphyrinogen III. Reaction R03165.
(6) Uroporphyrinogen III => Precorrin 2. 2 S-Adenosyl-L-methionine + Uroporphyrinogen III <=> 2 S-Adenosyl-L-homocysteine + Precorrin 2 (R03194, EC 2.1.1.107). Catalysed by uroporphyrin-III C-methyltransferase / precorrin-2 dehydrogenase / sirohydrochlorin ferrochelatase: cobA (PCC79_15175).
(7) Precorrin 2 => Sirohydrochlorin. Precorrin 2 + NAD+ <=> Sirohydrochlorin + NADH + H+ (R03947, EC 1.3.1.76). Catalysed by uroporphyrin-III C-methyltransferase / precorrin-2 dehydrogenase / sirohydrochlorin ferrochelatase: cobA.
(8) Sirohydrochlorin => Siroheme. Siroheme + 2 H+ <=> Fe2+ + Sirohydrochlorin (R02864, EC 4.99.1.4). Catalysed by uroporphyrin-III C-methyltransferase / precorrin-2 dehydrogenase / sirohydrochlorin ferrochelatase: cobA.

Further reactions
* Isochorismate => 2-Succinyl-5-enolpyruvyl-6-hydroxy-3-cyclohexene-1-carboxylate. Isochorismate + 2-Oxoglutarate <=> 2-Succinyl-5-enolpyruvyl-6-hydroxy-3-cyclohexene-1-carboxylate + CO2 (R08165, EC 2.2.1.9). Catalysed by 2-succinyl-5-enolpyruvyl-6-hydroxy-3-cyclohexene-1-carboxylate synthase: menD (PCC79_03115).
* L-Glutamate => L-Glutamyl-tRNA(Glu). tRNA(Glu) + L-Glutamate + ATP <=> L-Glutamyl-tRNA(Glu) + Diphosphate + AMP (R05578, EC 6.1.1.17). Catalysed by glutamyl-tRNA synthetase: gltX (PCC79_04590), gluQRS (PCC79_07110).
* Uroporphyrinogen III => Coproporphyrinogen III. Uroporphyrinogen III <=> Coproporphyrinogen III + 4 CO2 (R03197, EC 4.1.1.37). Catalysed by uroporphyrinogen decarboxylase: hemE (PCC79_13470).
* Malonyl-[acp] methyl ester => 3-Ketoglutaryl-[acp] methyl ester. Malonyl-[acp] methyl ester + Malonyl-[acyl-carrier protein] <=> 3-Ketoglutaryl-[acp] methyl ester + CO2 + Acyl-carrier protein (R10115, EC 2.3.1.179). Catalysed by 3-oxoacyl-[acyl-carrier-protein] synthase II: fabF (PCC79_06350).
* Glutaryl-[acp] methyl ester => 3-Ketopimeloyl-[acp] methyl ester. Glutaryl-[acp] methyl ester + Malonyl-[acyl-carrier protein] <=> 3-Ketopimeloyl-[acp] methyl ester + CO2 + Acyl-carrier protein (R10119, EC 2.3.1.179). Catalysed by 3-oxoacyl-[acyl-carrier-protein] synthase II: fabF.
* Aminoimidazole ribotide => 4-Amino-2-methyl-5-(phosphooxymethyl)pyrimidine. Aminoimidazole ribotide + S-Adenosyl-L-methionine <=> 4-Amino-2-methyl-5-(phosphooxymethyl)pyrimidine + 5'-Deoxyadenosine + L-Methionine + Formate + CO (R03472, EC 4.1.99.17). Catalysed by phosphomethylpyrimidine synthase: thiC (PCC79_13950).
* 4-Amino-2-methyl-5-(phosphooxymethyl)pyrimidine => 4-Amino-5-hydroxymethyl-2-methylpyrimidine diphosphate. ATP + 4-Amino-2-methyl-5-(phosphooxymethyl)pyrimidine <=> ADP + 4-Amino-5-hydroxymethyl-2-methylpyrimidine diphosphate (R04509, EC 2.7.4.7). Catalysed by hydroxymethylpyrimidine/phosphomethylpyrimidine kinase: thiD (PCC79_13955).
* Nicotinate D-ribonucleotide => Deamino-NAD+. ATP + Nicotinate D-ribonucleotide <=> Diphosphate + Deamino-NAD+ (R03005, EC 2.7.7.18). Catalysed by nicotinate-nucleotide adenylyltransferase: nadD (PCC79_10325).
* D-Fructose 6-phosphate => D-Mannose 6-phosphate. D-Mannose 6-phosphate <=> D-Fructose 6-phosphate (R00772, EC 5.3.1.8). Catalysed by mannose-6-phosphate isomerase: manA (PCC79_02770).
* 7,8-Dihydroneopterin => 6-(Hydroxymethyl)-7,8-dihydropterin. 7,8-Dihydroneopterin <=> Glycolaldehyde + 6-(Hydroxymethyl)-7,8-dihydropterin (R03504, EC 4.1.2.25). Catalysed by 7,8-dihydroneopterin aldolase/epimerase/oxygenase: folB (PCC79_02340).
* 6-(Hydroxymethyl)-7,8-dihydropterin => Dihydropteroate. 6-(Hydroxymethyl)-7,8-dihydropterin + 4-Aminobenzoate <=> Dihydropteroate + H2O (R03066, EC 2.5.1.15). Catalysed by dihydropteroate synthase: folP (PCC79_02335).
* 6-Hydroxymethyl-7,8-dihydropterin diphosphate => Dihydropteroate. 6-Hydroxymethyl-7,8-dihydropterin diphosphate + 4-Aminobenzoate <=> Diphosphate + Dihydropteroate (R03067, EC 2.5.1.15). Catalysed by dihydropteroate synthase: folP.
* 2-Oxo-3-hydroxy-4-phosphobutanoate <=> O-Phospho-4-hydroxy-L-threonine. O-Phospho-4-hydroxy-L-threonine + 2-Oxoglutarate <=> 2-Oxo-3-hydroxy-4-phosphobutanoate + L-Glutamate (R05085, EC 2.6.1.52). Catalysed by phosphoserine aminotransferase: serC (PCC79_04630).
* Pyridoxine phosphate => Pyridoxal phosphate. Pyridoxine phosphate + Oxygen <=> Hydrogen peroxide + Pyridoxal phosphate (R00278, EC 1.4.3.5). Catalysed by pyridoxamine 5'-phosphate oxidase: pdxH (PCC79_00425).
* L-Glutamine => Carbamoyl phosphate. 2 ATP + L-Glutamine + HCO3- + H2O <=> 2 ADP + Orthophosphate + L-Glutamate + Carbamoyl phosphate (R00575, EC 6.3.5.5). Catalysed by carbamoyl-phosphate synthase large subunit: carB (PCC79_08900); carbamoyl-phosphate synthase small subunit: carA (PCC79_08905).
* Orotate + 5-Phospho-alpha-D-ribose 1-diphosphate => Orotidine 5'-phosphate. Orotidine 5'-phosphate + Diphosphate <=> Orotate + 5-Phospho-alpha-D-ribose 1-diphosphate (R01870, EC 2.4.2.10). Catalysed by orotate phosphoribosyltransferase: pyrE (PCC79_13890).
* Orotidine 5'-phosphate => UMP. Orotidine 5'-phosphate <=> UMP + CO2 (R00965, EC 4.1.1.23). Catalysed by orotidine-5'-phosphate decarboxylase: pyrF (PCC79_08885).
* GTP => (8S)-3',8-Cyclo-7,8-dihydroguanosine 5'-triphosphate. GTP + S-Adenosyl-L-methionine + Reduced acceptor <=> (8S)-3',8-Cyclo-7,8-dihydroguanosine 5'-triphosphate + 5'-Deoxyadenosine + L-Methionine + Acceptor (R09394, EC 4.1.99.22). Catalysed by GTP 3',8-cyclase: moaA (PCC79_02875).
* (8S)-3',8-Cyclo-7,8-dihydroguanosine 5'-triphosphate => Precursor Z. (8S)-3',8-Cyclo-7,8-dihydroguanosine 5'-triphosphate + H2O <=> Precursor Z + Diphosphate (R11372, EC 4.6.1.17). Catalysed by cyclic pyranopterin monophosphate synthase: moaC (PCC79_02905).
* 10-Formyltetrahydrofolate => Tetrahydrofolate. Tetrahydrofolate + Formate + ATP <=> ADP + Orthophosphate + 10-Formyltetrahydrofolate (R00943, EC 6.3.4.3). Catalysed by formate--tetrahydrofolate ligase: PCC79_04820.
* GTP => 7,8-Dihydroneopterin 3'-triphosphate. GTP + H2O <=> 7,8-Dihydroneopterin 3'-triphosphate + Formate (R00424, EC 3.5.4.16). Catalysed by GTP cyclohydrolase IA: folE (PCC79_02330).
* 4-Amino-5-hydroxymethyl-2-methylpyrimidine => 4-Amino-2-methyl-5-(phosphooxymethyl)pyrimidine. ATP + 4-Amino-5-hydroxymethyl-2-methylpyrimidine <=> ADP + 4-Amino-2-methyl-5-(phosphooxymethyl)pyrimidine (R03471, EC 2.7.1.49). Catalysed by hydroxymethylpyrimidine/phosphomethylpyrimidine kinase: thiD.
* 5-(2-Hydroxyethyl)-4-methylthiazole => 4-Methyl-5-(2-phosphooxyethyl)thiazole. ATP + 5-(2-Hydroxyethyl)-4-methylthiazole <=> ADP + 4-Methyl-5-(2-phosphooxyethyl)thiazole (R04448, EC 2.7.1.50). Catalysed by hydroxyethylthiazole kinase: thiM (PCC79_13940).
* Enzyme N6-(dihydrolipoyl)lysine <=> Enzyme N6-(lipoyl)lysine. Enzyme N6-(dihydrolipoyl)lysine + NAD+ <=> Enzyme N6-(lipoyl)lysine + NADH + H+ (R07618, EC 1.8.1.4). Catalysed by dihydrolipoyl dehydrogenase: lpdA (PCC79_01085), lpdA (PCC79_08355).
* Pyridoxal <=> Pyridoxal phosphate. ATP + Pyridoxal <=> ADP + Pyridoxal phosphate (R00174, EC 2.7.1.35). Catalysed by pyridoxine kinase: pdxY (PCC79_08365).
* L-Methionine => S-Adenosyl-L-methionine. Orthophosphate + Diphosphate + S-Adenosyl-L-methionine <=> ATP + L-Methionine + H2O (R00177, EC 2.5.1.6). Catalysed by S-adenosylmethionine synthetase: metK (PCC79_08150), metK (PCC79_08860).
* Cob(I)alamin => Cobamide coenzyme. ATP + Cob(I)alamin <=> Triphosphate + Cobamide coenzyme (R01492, EC 2.5.1.17). Catalysed by cob(I)alamin adenosyltransferase: cobO.
* Pyridoxine <=> Pyridoxine phosphate. ATP + Pyridoxine <=> ADP + Pyridoxine phosphate (R01909, EC 2.7.1.35). Catalysed by pyridoxine kinase: pdxY.

Other genes on the map
* folK (PCC79_02345): 2-amino-4-hydroxy-6-hydroxymethyldihydropteridine diphosphokinase [K00950; EC 2.7.6.3]

Modules complete in this genome
* Adenine ribonucleotide biosynthesis, IMP => ADP,ATP (M00049)
* Pyrimidine ribonucleotide biosynthesis, UMP => UDP/UTP,CDP/CTP (M00052)
* Coenzyme A biosynthesis, pantothenate => CoA (M00120)
* Lipoic acid biosynthesis, plants and bacteria, octanoyl-ACP => dihydrolipoyl-E2/H (M00881)
